Rhodobacter_fbamdl_KBase_model (kbaseapps/FBAFileUtil): Lipopolysaccharide biosynthesis
Organism: an organism or community that the file does not name
8 reactions and 8 genes.
The model file names no subsystems; reactions are grouped by the subsystem or pathway that their identifiers have in BiGG, VMH, KEGG or MetaCyc, so a group may be only a fragment of its pathway.

1. 3 Hydroxytetradecanoly acyl carrier protein UDP N acetyl (rxn06729_c0), EC 2.3.1.129
   HMA + UDP-N-acetylglucosamine → ACP + UDP-3-O-(beta-hydroxymyristoyl)-N-acetylglucosamine  (cytosol_0)
   Genes: RSP_2714

2. UDP-3-O-acetylglucosamine deacetylase (rxn03146_c0), EC 3.5.1.108
   H2O + UDP-3-O-(beta-hydroxymyristoyl)-N-acetylglucosamine ⇌ UDP-3-O-(beta-hydroxymyristoyl)-D-glucosamine + Acetate  (cytosol_0)
   Genes: RSP_2115

3. UDP-3-O-(3-hydroxymyristoyl)glucosamine acyltransferase (rxn06723_c0), EC 2.3.1.191
   HMA + UDP-3-O-(beta-hydroxymyristoyl)-D-glucosamine → ACP + H+ + UDP-2,3-bis(3-hydroxytetradecanoyl)glucosamine  (cytosol_0)
   Genes: RSP_2775

4. UDP-2,3-bis(3-hydroxytetradecanoyl)-beta-D-glucosamine:2,3-bis-(3- (rxn03159_c0), EC 2.4.1.182
   Lipid X + UDP-2,3-bis(3-hydroxytetradecanoyl)glucosamine ⇌ UDP + Lipid A disaccharide  (cytosol_0)
   Genes: RSP_2716

5. ATP:2,3,2',3'-tetrakis(3-hydroxytetradecanoyl)-D-glucosaminyl-beta- (rxn03181_c0), EC 2.7.1.130
   ATP + Lipid A disaccharide ⇌ Lipid IV(A) + ADP  (cytosol_0)
   Genes: RSP_1462

6. 2-Dehydro-3-deoxy-D-octonate-8-phosphate (rxn02331_c0), EC 2.5.1.55, 4.1.2.16
   H2O + Phosphoenolpyruvate + D-Arabinose5-phosphate → H+ + Phosphate + 3-Deoxy-D-manno-octulosonate8-phosphate  (cytosol_0)
   Genes: RSP_3849

7. Endotoxin Synthesis (lauroyl transferase) (rxn06865_c0), EC 2.3.1.-, 2.3.1.241
   Dodecanoyl-ACP + kdo2-lipid iva → ACP + Lauroyl-KDO2-lipid IV(A)  (cytosol_0)
   Genes: RSP_2219

8. CTP:3-deoxy-D-manno-octulosonate cytidylyltransferase (rxn02405_c0), EC 2.7.7.38
   KDO + CTP → PPi + CMP-KDO  (cytosol_0)
   Genes: RSP_1160